Cardiolipin Biosynthesis CL(14:0/a-15:0/21:0/21:0) (SMP0299676)

Organism: Mus musculus
Category: Metabolite Pathway / Metabolic

Description
Cardiolipin (CL) is an important component of the inner mitochondrial membrane where it constitutes about 20% of the total lipid composition. It is essential for the optimal function of numerous enzymes that are involved in mitochondrial energy metabolism (Wikipedia). Cardiolipin biosynthesis occurs mainly in the mitochondria, but there also exists an alternative synthesis route for CDP-diacylglycerol that takes place in the endoplasmic reticulum. This second route may supplement this pathway. All membrane-localized enzymes are coloured dark green in the image. First, dihydroxyacetone phosphate (or glycerone phosphate) from glycolysis is used by the cytosolic enzyme glycerol-3-phosphate dehydrogenase [NAD(+)] to synthesize sn-glycerol 3-phosphate. Second, the mitochondrial outer membrane enzyme glycerol-3-phosphate acyltransferase esterifies an acyl-group to the sn-1 position of sn-glycerol 3-phosphate to form 1-acyl-sn-glycerol 3-phosphate (lysophosphatidic acid or LPA). Third, the enzyme 1-acyl-sn-glycerol-3-phosphate acyltransferase converts LPA into phosphatidic acid (PA or 1,2-diacyl-sn-glycerol 3-phosphate) by esterifying an acyl-group to the sn-2 position of the glycerol backbone. PA is then transferred to the inner mitochondrial membrane to continue cardiolipin synthesis. Fourth, magnesium-dependent phosphatidate cytidylyltransferase catalyzes the conversion of PA into CDP-diacylglycerol. Fifth, CDP-diacylglycerol--glycerol-3-phosphate 3-phosphatidyltransferase synthesizes phosphatidylglycerophosphate (PGP). Sixth, phosphatidylglycerophosphatase and protein-tyrosine phosphatase dephosphorylates PGP to form phosphatidylglycerol (PG). Last, cardiolipin synthase catalyzes the synthesis of cardiolipin by transferring a phosphatidyl group from a second CDP-diacylglycerol to PG. It requires a divalent metal cation cofactor.

References
PMID 3027100, PMID 3755721, PMID 3015943, PMID 1721057, PMID 16682971, PMID 16141072